One subsystem of . (ModelSEED/MicrobiomeNotebooks), a genome-scale metabolic model of Ruminococcus bromii: 7 reactions and 1 gene.
The model file names no subsystems; reactions are grouped by the subsystem or pathway that their identifiers have in BiGG, VMH, KEGG or MetaCyc, so a group may be only a fragment of its pathway.

- NADP + Glycerol-3-phosphate ⇌ NADPH + H+ + Glycerone-phosphate in the cytosol. sn-Glycerol-3-phosphate:NADP+ 2-oxidoreductase (EC 1.1.1.94), encoded by GDHELL_00545.
- NAD + Glycerol-3-phosphate ⇌ NADH + H+ + Glycerone-phosphate in the cytosol. sn-Glycerol-3-phosphate:NAD+ 2-oxidoreductase (EC 1.1.1.8, 1.1.1.94), encoded by GDHELL_00545.
- Glycerol-3-phosphate + Geranylgeranyl diphosphate → sn-3-O-(Geranylgeranyl)glycerol 1-phosphate + PPi in the cytosol. Geranylgeranyl diphosphate:sn-glyceryl phosphate geranylgeranyltransferase (EC 2.5.1.41), no gene assigned.
- Geranylgeranyl diphosphate + sn-3-O-(Geranylgeranyl)glycerol 1-phosphate → 2,3-Bis-O-(geranylgeranyl)glycerol 1-phosphate + PPi + H+ in the cytosol. Geranylgeranyl diphosphate:sn-3-O-(geranylgeranyl)glycerol 1-phosphate geranylgeranyltransferase (EC 2.5.1.42), no gene assigned.
- CTP + 2,3-Bis-O-(geranylgeranyl)glycerol 1-phosphate → PPi + CDP-2,3-bis-O-(geranylgeranyl)-sn-glycerol in the cytosol. CTP:2,3-bis-O-(geranylgeranyl)-sn-glycerol-1-phosphatecytidylyltransferase (EC 2.7.7.67), no gene assigned.
- CDP-2,3-bis-O-(geranylgeranyl)-sn-glycerol + L-Serine → CMP + H+ + (2S,8S,12E,16E,20E)-2-azaniumyl-13,17,21,25-tetramethyl-5-oxido-8-{[(2E,6E,10E)-3,7,11,15-tetramethylhexadeca-2,6,10,14-tetraen-1-yl]oxy}-4,6,10-trioxa-5-phosphahexacosa-12,16,20,24-tetraen-1-oate 5-oxide in the cytosol. CDP-2,3-bis-O-(geranylgeranyl)-sn-glycerol:L-serine 2,3-bis-O-(geranylgeranyl)-sn-glycerol phosphotransferase (EC 2.7.8.38), no gene assigned.
- 8 NADPH + 8 H+ + 2,3-Bis-O-(geranylgeranyl)glycerol 1-phosphate → 8 NADP + (2S)-2,3-bis{[(3R,7R,11R)-3,7,11,15-tetramethylhexadecyl]oxy}propyl phosphate in the cytosol. 2,3-bis-(O-phytany)l-sn-glycerol 1-phosphate:NADP+ oxidoreductase, no gene assigned.

Subsystem: Glycerophospholipid metabolism